Vitamin B12 metabolism in Escherichia fergusonii ECD227
Subsystem of AGORA2 Escherichia fergusonii ECD227, a genome-scale metabolic model of Escherichia fergusonii ECD227, version 2.01. It holds 15 reactions and 9 genes.

1. adenosylcobinamide-phosphate synthase, EC 6.3.1.10
   adenosyl-cobyric acid + 1-Aminopropan-2-ol + ATP => Adenosyl cobinamide + ADP + proton + hydrogenphosphate  (cytosol)
   Genes: 981367.3.1841.peg

2. Adenosyl cobinamide kinase, EC 2.7.1.156
   Adenosyl cobinamide + ATP => Adenosyl cobinamide phosphate + ADP + proton  (cytosol)

3. Adenosyl cobinamide phosphate guanyltransferase, EC 2.7.1.156
   Adenosyl cobinamide phosphate + GTP + proton => Adenosine-GDP-cobinamide + Diphosphate  (cytosol)

4. Adenosylcobalamin 5-phosphate synthase, EC 3.1.3.73
   Adenosine-GDP-cobinamide + N1-(alpha-D-ribosyl)-5,6-dimethylbenzimidazole => Adenosylcobalamin + GMP + proton  (cytosol)

5. Cobinamide adenyltransferase, EC 2.5.1.17
   ATP + Cobinamide + proton <=> Adenosyl cobinamide + triphosphate(5-)  (cytosol)
   Genes: ECD227_RS13150

6. adenosylcobinamide-phosphate synthase, EC 6.3.1.10
   adenosyl-cobyric acid + D-1-Aminopropan-2-ol O-phosphate + ATP => Adenosyl cobinamide phosphate + ADP + proton + hydrogenphosphate  (cytosol)
   Genes: 981367.3.1841.peg

7. NADH cobIIalamin oxidoreductase, EC 1.16.1.4
   2 Cob(I)alamin + proton + Nicotinamide adenine dinucleotide <=> 2 Cob(II)alamin + Nicotinamide adenine dinucleotide - reduced  (cytosol)
   Genes: ECD227_RS11780

8. Oxygen Independent coproporphyrinogen-III oxidase, EC 1.3.99.22
   2 S-Adenosyl-L-methionine + Coproporphyrinogen III => 2 Carbon dioxide + 2 5-Deoxyadenosine + 2 L-methionine + Protoporphyrinogen IX  (cytosol)
   Genes: ECD227_RS04825

9. protoporphyrinogen oxidase (anaerobic), EC 1.3.3.4
   3 Fumarate + Protoporphyrinogen IX => Protoporphyrin + 3 Succinate  (cytosol)
   Genes: ECD227_RS04770

10. cob(I)yrinic acid a,c-diamide adenosyltransferase, EC 2.5.1.17
   ATP + Cob(I)yrinate a,c diamide + proton => Adenosyl cobyrinate diamide + triphosphate(5-)  (cytosol)
   Genes: 981367.3.1693_29.peg or 981367.3.2009_31.peg

11. alpha-ribazole 5-phosphate phosphatase, EC 3.1.3.-
   N1-(5-Phospho-alpha-D-ribosyl)-5,6-dimethylbenzimidazole + Water => hydrogenphosphate + N1-(alpha-D-ribosyl)-5,6-dimethylbenzimidazole  (cytosol)

12. S adenosyl L methionine uroporphyrinogen III C methyltransferase
   S-Adenosyl-L-methionine + Uroporphyrinogen III <=> S-Adenosyl-L-homocysteine + proton + Precorrin 1  (cytosol)
   Genes: ECD227_RS06030

13. S adenosyl L methionine precorrin 1 C methyltransferase
   S-Adenosyl-L-methionine + Precorrin 1 <=> S-Adenosyl-L-homocysteine + dihydrosirohydrochlorin  (cytosol)
   Genes: ECD227_RS06030

14. sirohydrochlorin dehydrogenase (NAD), EC 1.3.1.76, 2.1.1.107
   dihydrosirohydrochlorin + Nicotinamide adenine dinucleotide => proton + Nicotinamide adenine dinucleotide - reduced + sirohydrochlorin  (cytosol)
   Genes: 981367.3.3295_1_2.peg or 981367.3.3295_1_2.peg

15. sirohydrochlorin ferrochelatase, EC 2.1.1.107, 1.3.1.76, 4.99.1.4
   Fe2+ + sirohydrochlorin => 3 proton + Siroheme  (cytosol)
   Genes: ECD227_RS06030

Genes: 981367.3.1841.peg, ECD227_RS13150, ECD227_RS11780, ECD227_RS04825, 981367.3.1693_29.peg, 981367.3.2009_31.peg, ECD227_RS06030, ECD227_RS04770, 981367.3.3295_1_2.peg